Cardiolipin Biosynthesis CL(i-12:0/a-17:0/19:0/20:0) (SMP0419621)

Organism: Mus musculus
Category: Metabolite Pathway / Metabolic

Summary:
Cardiolipin (CL) is an important component of the inner mitochondrial membrane where it constitutes about 20% of the total lipid composition. It is essential for the optimal function of numerous enzymes that are involved in mitochondrial energy metabolism (Wikipedia). Cardiolipin biosynthesis occurs mainly in the mitochondria, but there also exists an alternative synthesis route for CDP-diacylglycerol that takes place in the endoplasmic reticulum. This second route may supplement this pathway. All membrane-localized enzymes are coloured dark green in the image. First, dihydroxyacetone phosphate (or glycerone phosphate) from glycolysis is used by the cytosolic enzyme glycerol-3-phosphate dehydrogenase [NAD(+)] to synthesize sn-glycerol 3-phosphate. Second, the mitochondrial outer membrane enzyme glycerol-3-phosphate acyltransferase esterifies an acyl-group to the sn-1 position of sn-glycerol 3-phosphate to form 1-acyl-sn-glycerol 3-phosphate (lysophosphatidic acid or LPA). Third, the enzyme 1-acyl-sn-glycerol-3-phosphate acyltransferase converts LPA into phosphatidic acid (PA or 1,2-diacyl-sn-glycerol 3-phosphate) by esterifying an acyl-group to the sn-2 position of the glycerol backbone. PA is then transferred to the inner mitochondrial membrane to continue cardiolipin synthesis. Fourth, magnesium-dependent phosphatidate cytidylyltransferase catalyzes the conversion of PA into CDP-diacylglycerol. Fifth, CDP-diacylglycerol--glycerol-3-phosphate 3-phosphatidyltransferase synthesizes phosphatidylglycerophosphate (PGP). Sixth, phosphatidylglycerophosphatase and protein-tyrosine phosphatase dephosphorylates PGP to form phosphatidylglycerol (PG). Last, cardiolipin synthase catalyzes the synthesis of cardiolipin by transferring a phosphatidyl group from a second CDP-diacylglycerol to PG. It requires a divalent metal cation cofactor.

Reactions among these elements:
1. Dihydroxyacetone phosphate + NADH => Glycerol 3-phosphate + NAD; enzyme: Glycerol-3-phosphate dehydrogenase [NAD(+)], cytoplasmic (Gpd1)
2. Isododecanoyl-CoA + Glycerol 3-phosphate => Coenzyme A + LysoPA(i-12:0/0:0); enzyme: Glycerol-3-phosphate acyltransferase
3. LysoPA(i-12:0/0:0) + Anteisoheptadecanoyl-CoA => PA(i-12:0/a-17:0) + Coenzyme A; enzyme: 1-Acyl-sn-glycerol-3-phosphate acyltransferase epsilon
4. Cytidine triphosphate + PA(i-12:0/a-17:0) => Pyrophosphate + CDP-DG(i-12:0/a-17:0); enzyme: Phosphatidate cytidylyltransferase 2
5. CDP-DG(i-12:0/a-17:0) + Glycerol 3-phosphate => PGP(i-12:0/a-17:0) + Cytidine monophosphate; enzyme: CDP-diacylglycerol--glycerol-3-phosphate 3-phosphatidyltransferase, mitochondrial

Proteins:
Glycerol-3-phosphate dehydrogenase [NAD(+)], cytoplasmic (Gpd1, P13707); Glycerol-3-phosphate dehydrogenase [NAD(+)], cytoplasmic (Gpd1, Q5DTS5); 1-Acyl-sn-glycerol-3-phosphate acyltransferase epsilon (Agpat5, Q9D1E8); 1-acyl-sn-glycerol-3-phosphate acyltransferase epsilon (Agpat5, Q8CGN6); Phosphatidate cytidylyltransferase 2 (Cds2, Q99L43); Phosphatidate cytidylyltransferase 2 (Cds2, Q6NSU1); CDP-diacylglycerol--glycerol-3-phosphate 3-phosphatidyltransferase, mitochondrial (Pgs1, Q8BHF7); CDP-diacylglycerol--glycerol-3-phosphate 3-phosphatidyltransferase, mitochondrial (Pgs1, Q8R4R7); Phosphatidylglycerophosphatase and protein-tyrosine phosphatase 1 (Ptpmt1, Q66GT5); Phosphatidylglycerophosphatase and protein-tyrosine phosphatase 1 (Ptpmt1, Q9D622); Glycerol-3-phosphate acyltransferase; Cardiolipin synthase

Genes in the diagram:
Gpam, Crls1

Metabolites:
Anteisoheptadecanoyl-CoA; CDP-DG(i-12:0/a-17:0); Coenzyme A; Cytidine monophosphate; Cytidine triphosphate; Dihydroxyacetone phosphate; Glycerol 3-phosphate; Hydrogen Ion; Isododecanoyl-CoA; LysoPA(i-12:0/0:0); NAD; NADH; PA(i-12:0/a-17:0); PG(16:0/16:0); PGP(i-12:0/a-17:0); Phosphate; Pyrophosphate; Water

References:
PMID 3027100, PMID 3755721, PMID 3015943, PMID 1721057, PMID 16682971, PMID 16141072